iEcHS_1320 (pascalaldo/bigg_models_data): Lipopolysaccharide Biosynthesis / Recycling
Organism: an organism or community that the file does not name
69 reactions and 50 genes.
The model file names no subsystems; reactions are grouped by the subsystem or pathway that their identifiers have in BiGG, VMH, KEGG or MetaCyc, so a group may be only a fragment of its pathway.

reaction | equation | compartment | EC | gene rule | PMID
core oligosaccharide lipid A transport via ABC system (periplasm) | ATP [cytosol] + core oligosaccharide lipid A [cytosol] + H2O [cytosol] → ADP [cytosol] + core oligosaccharide lipid A [periplasm] + H+ [cytosol] + Phosphate [cytosol] | several | - | EcHS_A1021 | -
Lipid A core kinase (periplasm) | core oligosaccharide lipid A + Undecaprenyl diphosphate → core oligosaccharide lipid A diphosphate + Undecaprenyl phosphate | periplasm | - | EcHS_A2312 | -
core oligosaccharide lipid A diphosphate transport via ABC system (periplasm to extracellular) | ATP [cytosol] + core oligosaccharide lipid A diphosphate [periplasm] + H2O [cytosol] → ADP [cytosol] + core oligosaccharide lipid A diphosphate [extracellular space] + H+ [cytosol] + Phosphate [cytosol] | several | - | EcHS_A3393 and EcHS_A3394 and EcHS_A3392 and EcHS_A4517 and EcHS_A4518 | -
undecaprenyl phosphate transport (cytoplasm to periplasm) | Undecaprenyl phosphate [periplasm] → Undecaprenyl phosphate [cytosol] | several | - | - | -
undecaprenyl phosphate-L-Ara4FN transferase | Undecaprenyl phosphate + uridine 5''-diphospho-{beta}-4-deoxy-4-formamido-L-arabinose → undecaprenyl phosphate-4-amino-4-formyl-L-arabinose + UDP | cytosol | - | EcHS_A2399 | -
undecaprenyl phosphate-L-Ara4FN formylase | H2O + undecaprenyl phosphate-4-amino-4-formyl-L-arabinose → Formate + undecaprenyl phosphate-4-amino-4-deoxy-L-arabinose | cytosol | - | EcHS_A2401 | -
transport (cytoplasm to periplasm) | undecaprenyl phosphate-4-amino-4-deoxy-L-arabinose [cytosol] → undecaprenyl phosphate-4-amino-4-deoxy-L-arabinose [periplasm] | several | - | EcHS_A2403 and EcHS_A2404 | -
4-amino-4-deoxy-L-arabinotransferase (LPS lipid A modification, periplasmic face of membrane)) | core oligosaccharide lipid A + undecaprenyl phosphate-4-amino-4-deoxy-L-arabinose → 4-Amino-4-deoxy-L-arabinose modified core oligosaccharide lipid A + Undecaprenyl phosphate | periplasm | - | EcHS_A2402 | -
arabinose modified core oligosaccharide lipid A transport via ABC system (periplasm to extracellular) | 4-Amino-4-deoxy-L-arabinose modified core oligosaccharide lipid A [periplasm] + ATP [cytosol] + H2O [cytosol] → 4-Amino-4-deoxy-L-arabinose modified core oligosaccharide lipid A [extracellular space] + ADP [cytosol] + H+ [cytosol] + Phosphate [cytosol] | several | - | EcHS_A3393 and EcHS_A3394 and EcHS_A3392 and EcHS_A4517 and EcHS_A4518 | -
core oligosaccharide lipid A transport via ABC system (periplasm to extracellular) | ATP [cytosol] + core oligosaccharide lipid A [periplasm] + H2O [cytosol] → ADP [cytosol] + core oligosaccharide lipid A [extracellular space] + H+ [cytosol] + Phosphate [cytosol] | several | - | EcHS_A3393 and EcHS_A3394 and EcHS_A3392 and EcHS_A4517 and EcHS_A4518 | -
core oligosaccharide lipid A:hexadecanoate transferase (n-C16:0) (extracellular membrane) | core oligosaccharide lipid A + H+ + Hexadecanoate (n-C16:0) → H2O + hepta-acylated core oligosaccharide lipid A (E. coli) | extracellular space | - | EcHS_A0674 | -
enterobacterial common antigen (x4) core oligosaccharide lipid A transport via ABC system (periplasm to extracellular) | ATP [cytosol] + (enterobacterial common antigen)x4 core oligosaccharide lipid A [periplasm] + H2O [cytosol] → ADP [cytosol] + (enterobacterial common antigen)x4 core oligosaccharide lipid A [extracellular space] + H+ [cytosol] + Phosphate [cytosol] | several | - | EcHS_A3393 and EcHS_A3394 and EcHS_A3392 and EcHS_A4517 and EcHS_A4518 | -
enterobacterial common antigen transferase (flippase, cytoplasm to periplasm) | Undecaprenyl-diphospho N-acetylglucosamine-N-acetylmannosaminuronate-N-acetamido-4,6-dideoxy-D-galactose [cytosol] → Undecaprenyl-diphospho N-acetylglucosamine-N-acetylmannosaminuronate-N-acetamido-4,6-dideoxy-D-galactose [periplasm] | several | - | EcHS_A4009 | -
enterobacterial common antigen polymerase (periplasm) | 2 Undecaprenyl-diphospho N-acetylglucosamine-N-acetylmannosaminuronate-N-acetamido-4,6-dideoxy-D-galactose → (enterobacterial common antigen)x2 undecaprenyl-diphosphate + H+ + Undecaprenyl diphosphate | periplasm | - | EcHS_A4011 and EcHS_A4002 | -
enterobacterial common antigen polymerase (periplasm) | (enterobacterial common antigen)x2 undecaprenyl-diphosphate + Undecaprenyl-diphospho N-acetylglucosamine-N-acetylmannosaminuronate-N-acetamido-4,6-dideoxy-D-galactose → (enterobacterial common antigen)x3 undecaprenyl-diphosphate + H+ + Undecaprenyl diphosphate | periplasm | - | EcHS_A4011 and EcHS_A4002 | -
enterobacterial common antigen polymerase (periplasm) | (enterobacterial common antigen)x3 undecaprenyl-diphosphate + Undecaprenyl-diphospho N-acetylglucosamine-N-acetylmannosaminuronate-N-acetamido-4,6-dideoxy-D-galactose → (enterobacterial common antigen)x4 undecaprenyl-diphosphate + H+ + Undecaprenyl diphosphate | periplasm | - | EcHS_A4011 and EcHS_A4002 | -
glucosyltransferase I (LPS core synthesis) | inner core oligosaccharide lipid A (E coli) + UDPglucose → glucosyl-inner core oligosaccharide lipid A + H+ + UDP | cytosol | - | EcHS_A3840 | -
KDO(2)-lipid IV A transport via ABC system (periplasm to extracellular) | ATP [cytosol] + H2O [cytosol] + KDO(2)-lipid IV(A) [periplasm] → ADP [cytosol] + H+ [cytosol] + KDO(2)-lipid IV(A) [extracellular space] + Phosphate [cytosol] | several | - | EcHS_A3393 and EcHS_A3394 and EcHS_A3392 and EcHS_A4517 and EcHS_A4518 | -
3-deoxy -D-manno-octulosonic -acid 8-phosphate synthase | D-Arabinose 5-phosphate + H2O + Phosphoenolpyruvate → 3-Deoxy-D-manno-octulosonate 8-phosphate + Phosphate | cytosol | 2.5.1.55 | EcHS_A1320 | -
3-deoxy-manno-octulosonate-8-phosphatase | H2O + 3-Deoxy-D-manno-octulosonate 8-phosphate → 3-Deoxy-D-manno-2-octulosonate + Phosphate | cytosol | 3.1.3.45 | EcHS_A3391 | -
3-deoxy-manno-octulosonate cytidylyltransferase | CTP + 3-Deoxy-D-manno-2-octulosonate → CMP-3-deoxy-D-manno-octulosonate + Diphosphate | cytosol | 2.7.7.38 | EcHS_A1025 | -
3-deoxy-D-manno-octulosonic acid transferase | CMP-3-deoxy-D-manno-octulosonate + 2,3,2'3'-Tetrakis(beta-hydroxymyristoyl)-D-glucosaminyl-1,6-beta-D-glucosamine 1,4'-bisphosphate → CMP + H+ + KDO-lipid IV(A) | cytosol | 2.4.99.12 | EcHS_A3842 | -
3-deoxy-D-manno-octulosonic acid transferase | CMP-3-deoxy-D-manno-octulosonate + KDO-lipid IV(A) → CMP + H+ + KDO(2)-lipid IV(A) | cytosol | 2.4.99.13 | EcHS_A3842 | -
Endotoxin Synthesis (lauroyl transferase) | Dodecanoyl-ACP (n-C12:0ACP) + KDO(2)-lipid IV(A) → acyl carrier protein + KDO(2)-lipid IV(A) with laurate | cytosol | 2.3.1.241 | EcHS_A1177 | -
UDP-N-acetylglucosamine acyltransferase | (R)-3-Hydroxytetradecanoyl-[acyl-carrier protein] + UDP-N-acetyl-D-glucosamine ⇌ acyl carrier protein + UDP-3-O-(3-hydroxytetradecanoyl)-N-acetylglucosamine | cytosol | 2.3.1.129 | EcHS_A1216 and EcHS_A0183 | -
UDP-3-O-acetylglucosamine deacetylase | H2O + UDP-3-O-(3-hydroxytetradecanoyl)-N-acetylglucosamine → Acetate + UDP-3-O-(3-hydroxytetradecanoyl)-D-glucosamine | cytosol | 3.5.1.108 | EcHS_A0102 | -
UDP-3-O-(3-hydroxymyristoyl)glucosamine acyltransferase | (R)-3-Hydroxytetradecanoyl-[acyl-carrier protein] + UDP-3-O-(3-hydroxytetradecanoyl)-D-glucosamine → acyl carrier protein + H+ + UDP-2,3-bis(3-hydroxytetradecanoyl)glucosamine | cytosol | 2.3.1.191 | EcHS_A0181 | -
Lipid A disaccaride synthase | 2,3-Bis(3-hydroxytetradecanoyl)-beta-D-glucosaminyl 1-phosphate + UDP-2,3-bis(3-hydroxytetradecanoyl)glucosamine → H+ + Lipid A Disaccharide + UDP | cytosol | 2.4.1.182 | EcHS_A0184 | -
Tetraacyldisaccharide 4'kinase | ATP + Lipid A Disaccharide → ADP + H+ + 2,3,2'3'-Tetrakis(beta-hydroxymyristoyl)-D-glucosaminyl-1,6-beta-D-glucosamine 1,4'-bisphosphate | cytosol | 2.7.1.130 | EcHS_A1022 | -
UDP-sugar hydrolase | H2O + UDP-2,3-bis(3-hydroxytetradecanoyl)glucosamine → 2 H+ + 2,3-Bis(3-hydroxytetradecanoyl)-beta-D-glucosaminyl 1-phosphate + UMP | cytosol | 3.6.1.54 | EcHS_A0599 | -
Endotoxin Synthesis (myristoyl transferase) | KDO(2)-lipid IV(A) with laurate + Myristoyl-ACP (n-C14:0ACP) → acyl carrier protein + KDO(2)-lipid (A) | cytosol | 2.3.1.243 | EcHS_A1948 | -
heptosyltransferase I (LPS core synthesis) | ADP-L-glycero-D-manno-heptose + KDO(2)-lipid (A) → ADP + H+ + heptosyl-kdo2-lipidA | cytosol | 2.4 | EcHS_A3832 | -
heptosyltransferase II (LPS core synthesis) | ADP-L-glycero-D-manno-heptose + heptosyl-kdo2-lipidA → ADP + H+ + heptosyl-heptosyl-kdo2-lipidA | cytosol | 2 | EcHS_A3831 | -
LPS heptose kinase I (LPS core synthesis) | ATP + heptosyl-heptosyl-kdo2-lipidA → ADP + H+ + phospho-heptosyl-heptosyl-kdo2-lipidA | cytosol | - | EcHS_A3839 | -
heptosyltransferase III (LPS core synthesis) | ADP-L-glycero-D-manno-heptose + phospho-heptosyl-heptosyl-kdo2-lipidA → ADP + H+ + heptosyl-phospho-heptosyl-heptosyl-kdo2-lipidA | cytosol | - | EcHS_A3841 | -
LPS heptose kinase II (LPS core synthesis) | ATP + heptosyl-phospho-heptosyl-heptosyl-kdo2-lipidA → ADP + H+ + phospho-heptosyl-phospho-heptosyl-heptosyl-kdo2-lipidA | cytosol | - | EcHS_A3836 | -
lipid A transport via ABC system (periplasm) | ATP [cytosol] + H2O [cytosol] + KDO(2)-lipid (A) [cytosol] → ADP [cytosol] + H+ [cytosol] + KDO(2)-lipid (A) [periplasm] + Phosphate [cytosol] | several | - | EcHS_A1021 | -
lipid A transport via ABC system (periplasm to extracellular) | ATP [cytosol] + H2O [cytosol] + KDO(2)-lipid (A) [periplasm] → ADP [cytosol] + H+ [cytosol] + KDO(2)-lipid (A) [extracellular space] + Phosphate [cytosol] | several | - | EcHS_A3393 and EcHS_A3394 and EcHS_A3392 and EcHS_A4517 and EcHS_A4518 | -
Lipid A:hexadecanoate transferase (n-C16:0) (extracellular membrane) | H+ + Hexadecanoate (n-C16:0) + KDO(2)-lipid (A) → H2O + hepta-acylated KDO(2)-lipid (A) | extracellular space | - | EcHS_A0674 | -
phosphoethanolamine transferase (c-C16:1) | KDO(2)-lipid (A) + phosphatidylethanolamine (dihexadec-9enoyl, n-C16:1) → 1,2-Diacyl-sn-glycerol (dihexadec-9-enoyl, n-C16:1) + phosphoethanolamine KDO(2)-lipid (A) | periplasm | - | EcHS_A3747 | -
phosphoethanolamine lipid A transport via ABC system (periplasm to extracellular) | ATP [cytosol] + phosphoethanolamine KDO(2)-lipid (A) [periplasm] + H2O [cytosol] → ADP [cytosol] + phosphoethanolamine KDO(2)-lipid (A) [extracellular space] + H+ [cytosol] + Phosphate [cytosol] | several | - | EcHS_A3393 and EcHS_A3394 and EcHS_A3392 and EcHS_A4517 and EcHS_A4518 | -
phosphoethanolamine transferase (c-C16:1) | KDO(2)-lipid (A) + phosphatidylethanolamine (dioctadec-11-enoyl, n-C18:1) → 1,2-Diacyl-sn-glycerol (dioctadec-11-enoyl, n-C18:1) + phosphoethanolamine KDO(2)-lipid (A) | periplasm | - | EcHS_A3747 | -
Endotoxin Synthesis (palmitoleoyl ACP) | cis-hexadec-9-enoyl-[acyl-carrier protein] (n-C16:1) + KDO(2)-lipid IV(A) → acyl carrier protein + KDO(2)-lipid IV(A) with palmitoleoyl | cytosol | - | EcHS_A2514 | -
Endotoxin Synthesis (myristoyl transferase) | KDO(2)-lipid IV(A) with palmitoleoyl + Myristoyl-ACP (n-C14:0ACP) → acyl carrier protein + cold adapted KDO(2)-lipid (A) | cytosol | - | EcHS_A1948 | -
lipid (cold) A transport via ABC system (periplasm) | ATP [cytosol] + H2O [cytosol] + cold adapted KDO(2)-lipid (A) [cytosol] → ADP [cytosol] + H+ [cytosol] + cold adapted KDO(2)-lipid (A) [periplasm] + Phosphate [cytosol] | several | - | EcHS_A1021 | -
cold lipid A transport via ABC system (periplasm to extracellular) | ATP [cytosol] + H2O [cytosol] + cold adapted KDO(2)-lipid (A) [periplasm] → ADP [cytosol] + H+ [cytosol] + cold adapted KDO(2)-lipid (A) [extracellular space] + Phosphate [cytosol] | several | - | EcHS_A3393 and EcHS_A3394 and EcHS_A3392 and EcHS_A4517 and EcHS_A4518 | -
O16 antigen (x4) core oligosaccharide lipid A transport via ABC system (periplasm to extracellular) | ATP [cytosol] + H2O [cytosol] + (O16 antigen)x4 core oligosaccharide lipid A [periplasm] → ADP [cytosol] + H+ [cytosol] + (O16 antigen)x4 core oligosaccharide lipid A [extracellular space] + Phosphate [cytosol] | several | - | EcHS_A3393 and EcHS_A3394 and EcHS_A3392 and EcHS_A4517 and EcHS_A4518 | -
rhamanosyl-N-acetylglucosamyl-undecaprenyl diphosphate O-acetyltransferase (LPS O16 antigen biosynthesis) | Acetyl-CoA + rhamanosyl-N-acetylglucosamyl-undecaprenyl diphosphate → O-acetyl-rhamanosyl-N-acetylglucosamyl-undecaprenyl diphosphate + CoA | cytosol | - | wbbJ | -
glucosyltransferase II (LPS O16 antigen biosynthesis) | galactofuranosyl-glucosyl-O-acetyl-rhamanosyl-N-acetylglucosamyl-undecaprenyl diphosphate + UDPglucose → H+ + O16 antigen undecaprenyl diphosphate + UDP | cytosol | - | - | -
sedoheptulose 7-phosphate isomerase | Sedoheptulose 7-phosphate → D-Glycero-D-manno-heptose 7-phosphate | cytosol | 5.3.1.28 | EcHS_A0250 | -
D-glycero-D-manno-heptose 7-phosphate kinase | ATP + D-Glycero-D-manno-heptose 7-phosphate → ADP + D-Glycero-D-manno-heptose 1,7-bisphosphate + H+ | cytosol | - | EcHS_A3229 | -
D-glycero-D-manno-heptose 1,7-bisphosphate phosphatase | D-Glycero-D-manno-heptose 1,7-bisphosphate + H2O → D-Glycero-D-manno-heptose 1-phosphate + Phosphate | cytosol | - | EcHS_A0204 | -
D-glycero-D-manno-hepose 1-phosphate adenyltransferase | ATP + D-Glycero-D-manno-heptose 1-phosphate + H+ → ADP-D-glycero-D-manno-heptose + Diphosphate | cytosol | 2.7.7.70 | EcHS_A3229 | -
ADP-D-glycero-D-manno-heptose epimerase | ADP-D-glycero-D-manno-heptose → ADP-L-glycero-D-manno-heptose | cytosol | 5.1.3.20 | EcHS_A3830 | -
UDP-glucuronate C-4'' decarboxylase | NAD+ + UDP-D-glucuronate → CO2 + NADH + UDP-4-keto-pyranose | cytosol | 1.1.1.305 | EcHS_A2400 | -
UDP-4''-ketopentose:UDP-4-amino-4-deoxy-L-arabinose aminotransferase | L-Glutamate + UDP-4-keto-pyranose ⇌ 2-Oxoglutarate + uridine 5''-diphospho-{beta}-4-deoxy-4-amino-L-arabinose | cytosol | 2.6.1.87 | EcHS_A2398 | -
UDP-L-Ara4N formyltransferase | 10-Formyltetrahydrofolate + uridine 5''-diphospho-{beta}-4-deoxy-4-amino-L-arabinose → H+ + 5,6,7,8-Tetrahydrofolate + uridine 5''-diphospho-{beta}-4-deoxy-4-formamido-L-arabinose | cytosol | 2.1.2.13 | EcHS_A2400 | -
glucosyltransferase I LPS R1 core synthesis | R1 glucosyl inner core oligosaccharide lipid A with laurate + UDPglucose → R1 glucosyl glucosyl inner core oligosaccharide lipid A with laurate + H+ + UDP | cytosol | - | EcHS_A3834 | -
galactosyltransferase I LPS R1 core synthesis | R1 glucosyl glucosyl glucosyl inner core oligosaccharide lipid A with laurate + UDPgalactose → R1 galactosyl glucosyl glucosyl glucosyl inner core oligosaccharide lipid A with laurate + H+ + UDP | cytosol | - | EcHS_A3837 | -
galactosyltransferase II LPS R1 core synthesis | R1 galactosyl glucosyl glucosyl glucosyl inner core oligosaccharide lipid A with laurate + UDPgalactose → core oligosaccharide lipid A with laurate + H+ + UDP | cytosol | - | EcHS_A3835 | -
LPS heptose kinase II LPS core synthesis | ATP + heptosyl phospho heptosyl heptosyl kdo2 lipidA with laurate → ADP + H+ + R1 inner core oligosaccharide lipid A E coli with laurate | cytosol | - | EcHS_A3836 | -
LPS heptose kinase II LPS core synthesis | ATP + heptosyl phospho heptosyl heptosyl kdo2 lipidA → ADP + H+ + R1 inner core oligosaccharide lipid A E coli | cytosol | - | EcHS_A3836 | -
glucosyltransferase I LPS R1 core synthesis | R1 glucosyl inner core oligosaccharide lipid A + UDPglucose → R1 glucosyl glucosyl inner core oligosaccharide lipid A + H+ + UDP | cytosol | - | EcHS_A3834 | -
galactosyltransferase I LPS R1 core synthesis | R1 glucosyl glucosyl glucosyl inner core oligosaccharide lipid A + UDPgalactose → R1 galactosyl glucosyl glucosyl glucosyl inner core oligosaccharide lipid A + H+ + UDP | cytosol | - | EcHS_A3837 | -
galactosyltransferase II LPS R1 core synthesis | R1 galactosyl glucosyl glucosyl glucosyl inner core oligosaccharide lipid A + UDPgalactose → core oligosaccharide lipid A + H+ + UDP | cytosol | - | EcHS_A3835 | -
glucosyltransferase II (LPS core synthesis) | galactosyl-glucosyl-inner core oligosaccharide lipid A + UDPglucose → glucosyl-galactosyl-glucosyl-inner core oligosaccharide lipid A + H+ + UDP | cytosol | - | EcHS_A3838 | -
glucosyltransferase III (LPS core synthesis) | glucosyl-galactosyl-glucosyl-inner core oligosaccharide lipid A + UDPglucose → glucosyl-glucosyl-galactosyl-glucosyl-inner core oligosaccharide lipid A + H+ + UDP | cytosol | - | EcHS_A3835 | -
phosphoethanolamine lipid IVa transport via vector periplasm to extracellular | periplasmic lipid A binding protein + 1' Phosphoethanolamin lipidIVa → 1' Phosphoethanolamin lipidIVa | periplasm | - | (EcHS_A3394 and EcHS_A4517 and EcHS_A4518) or (EcHS_A3394 and EcHS_A4517 and EcHS_A4518 and EcHS_A3392) | -
phosphoethanolamine lipid IVa transport via vector periplasm to extracellular | 1' Phosphoethanolamin lipidIVa [periplasm] → periplasmic lipid A binding protein [periplasm] + 1' Phosphoethanolamin lipidIVa [extracellular space] | several | - | EcHS_A0060 and EcHS_A0693 | -